Glyoxylate and dicarboxylate metabolism in Fusobacterium nucleatum subsp. nucleatum ChDC F316
Subsystem of 1307428.4 (emmamglass/Bacterial_Pathogens_GENRE_Database), a genome-scale metabolic model of Fusobacterium nucleatum subsp. nucleatum ChDC F316. It holds 3 reactions and 4 genes.
The model file names no subsystems; reactions are grouped by the subsystem or pathway that their identifiers have in BiGG, VMH, KEGG or MetaCyc, so a group may be only a fragment of its pathway.
Identifiers like fnu:FN1536 are KEGG genes, often of other species, which seem to stand in for this genome's matching genes.

1. (S)-2-Hydroxy-Acid Oxidase (rxn34231_c), EC 1.1.3.15
   Glycolate + O2 -> Glyoxalate + H2O2  (cytosol)
   Genes: fnu:FN1536 or dai:Desaci_1796

2. (3R)-3-Hydroxybutanoyl-CoA hydro-lyase (rxn30763_c), EC 4.2.1.55
   (R)-3-Hydroxybutanoyl-CoA <-> H2O + Crotonyl-CoA  (cytosol)
   Genes: fnu:FN0816

3. Nad+ Oxidoreductase (rxn33328_c), EC 1.17.1.9, 1.2.1.2
   NAD + Formate -> NADH + CO2  (cytosol)
   Genes: tos:Theos_1375